AGORA2 Lactobacillus nov ERR2221384: Glutathione metabolism
Organism: Lactobacillus nov ERR2221384
3 reactions and 4 genes.
Reactions are grouped by the subsystem they have in other AGORA2 strains.

1. Alanyl Aminopeptidase (Cys-Gly), EC 3.4.11.1, 3.4.11.2, 3.4.11.23, 3.4.13.-, 3.4.13.18
   L-cysteinylglycine + Water -> L-cysteine + Glycine  (cytoplasm)
   Genes: ERR2221384.contigs.RAST.CDS.1520 or ERR2221384.contigs.RAST.CDS.682 or ERR2221384.contigs.RAST.CDS.967
   Rhea 28786; KEGG R00899; MetaNetX MNXR95828

2. Gamma-Glutamylcysteine Synthetase, EC 6.3.2.2
   ATP + L-cysteine + L-glutamate -> ADP + gamma-L-Glutamyl-L-cysteine + proton + hydrogenphosphate  (cytoplasm)
   Genes: ERR2221384.contigs.RAST.CDS.2179
   Rhea 13288; KEGG R00894; MetaNetX MNXR100074

3. Gamma-glutamyltransferase, EC 2.3.2.2
   L-cysteinylglycine + L-glutamate -> Reduced glutathione + Water  (cytoplasm)
   MetaNetX MNXR31648

Genes: ERR2221384.contigs.RAST.CDS.1520, ERR2221384.contigs.RAST.CDS.682, ERR2221384.contigs.RAST.CDS.967, ERR2221384.contigs.RAST.CDS.2179